A KEGG organism pathway
Organism: Klebsiella pneumoniae subsp. pneumoniae KPNIH31 (Prokaryotes > Bacteria > Enterobacteria > Klebsiella)
Genes are placed on KEGG's reference pathway by orthology. The organism may not use every step.

Reaction sequence 1:
1. Chorismate <=> Isochorismate (R01717, EC 5.4.4.2). Catalysed by isochorismate synthase: KPNIH31_07305; menaquinone-specific isochorismate synthase: KPNIH31_17770.
2. Isochorismate => 2-Succinyl-5-enolpyruvyl-6-hydroxy-3-cyclohexene-1-carboxylate. Isochorismate + 2-Oxoglutarate <=> 2-Succinyl-5-enolpyruvyl-6-hydroxy-3-cyclohexene-1-carboxylate + CO2 (R08165, EC 2.2.1.9). Catalysed by 2-succinyl-5-enolpyruvyl-6-hydroxy-3-cyclohexene-1-carboxylate synthase: KPNIH31_17765.
3. 2-Succinyl-5-enolpyruvyl-6-hydroxy-3-cyclohexene-1-carboxylate => (1R,6R)-6-Hydroxy-2-succinylcyclohexa-2,4-diene-1-carboxylate. 2-Succinyl-5-enolpyruvyl-6-hydroxy-3-cyclohexene-1-carboxylate <=> (1R,6R)-6-Hydroxy-2-succinylcyclohexa-2,4-diene-1-carboxylate + Pyruvate (R08166, EC 4.2.99.20). Catalysed by 2-succinyl-6-hydroxy-2,4-cyclohexadiene-1-carboxylate synthase: KPNIH31_17760.
4. (1R,6R)-6-Hydroxy-2-succinylcyclohexa-2,4-diene-1-carboxylate => 2-Succinylbenzoate. 2-Succinylbenzoate + H2O <=> (1R,6R)-6-Hydroxy-2-succinylcyclohexa-2,4-diene-1-carboxylate (R04031, EC 4.2.1.113). Catalysed by o-succinylbenzoate synthase: KPNIH31_17750.
5. 2-Succinylbenzoate => 2-Succinylbenzoyl-CoA. ATP + 2-Succinylbenzoate + CoA <=> AMP + Diphosphate + 2-Succinylbenzoyl-CoA (R04030, EC 6.2.1.26). Catalysed by o-succinylbenzoate---CoA ligase: KPNIH31_17745.
6. 2-Succinylbenzoyl-CoA <=> 1,4-Dihydroxy-2-naphthoyl-CoA. 2-Succinylbenzoyl-CoA <=> 1,4-Dihydroxy-2-naphthoyl-CoA + H2O (R07263, EC 4.1.3.36). Catalysed by naphthoate synthase: KPNIH31_17755.
7. 1,4-Dihydroxy-2-naphthoyl-CoA => 1,4-Dihydroxy-2-naphthoate. 1,4-Dihydroxy-2-naphthoyl-CoA + H2O <=> 1,4-Dihydroxy-2-naphthoate + CoA (R07262, EC 3.1.2.28). Catalysed by 1,4-dihydroxy-2-naphthoyl-CoA hydrolase: KPNIH31_14865.
8. 1,4-Dihydroxy-2-naphthoate + all-trans-Polyprenyl diphosphate => Demethylmenaquinol. all-trans-Polyprenyl diphosphate + 1,4-Dihydroxy-2-naphthoate <=> Demethylmenaquinol + Diphosphate + CO2 (R10757, EC 2.5.1.74). Catalysed by 1,4-dihydroxy-2-naphthoate polyprenyltransferase: KPNIH31_00405.
9. Demethylmenaquinol => Menaquinol. Demethylmenaquinol + S-Adenosyl-L-methionine <=> Menaquinol + S-Adenosyl-L-homocysteine (R09736, EC 2.1.1.163). Catalysed by demethylmenaquinone methyltransferase / 2-methoxy-6-polyprenyl-1,4-benzoquinol methylase: ubiE (KPNIH31_00945).

Reaction sequence 2:
1. Chorismate <=> 4-Hydroxybenzoate. 4-Hydroxybenzoate + Pyruvate <=> Chorismate (R01302, EC 4.1.3.40). Catalysed by chorismate lyase: ubiC (KPNIH31_01450).
2. 4-Hydroxybenzoate + all-trans-Polyprenyl diphosphate => 4-Hydroxy-3-polyprenylbenzoate. all-trans-Polyprenyl diphosphate + 4-Hydroxybenzoate <=> 4-Hydroxy-3-polyprenylbenzoate + Diphosphate (R05000, EC 2.5.1.39). Catalysed by 4-hydroxybenzoate polyprenyltransferase: ubiA (KPNIH31_01455).
3. 4-Hydroxy-3-polyprenylbenzoate => 2-Polyprenylphenol. 2-Polyprenylphenol + CO2 <=> 4-Hydroxy-3-polyprenylbenzoate (R04985, EC 4.1.1.98). Catalysed by 4-hydroxy-3-polyprenylbenzoate decarboxylase: KPNIH31_00990; flavin prenyltransferase: KPNIH31_17970, KPNIH31_20190.
4. 2-Polyprenylphenol => 2-Polyprenyl-6-hydroxyphenol. 2-Polyprenylphenol + NADPH + H+ + Oxygen <=> 2-Polyprenyl-6-hydroxyphenol + NADP+ + H2O (R08768, EC 1.14.13.240). Catalysed by 2-polyprenylphenol 6-hydroxylase: KPNIH31_21445.
5. 2-Polyprenyl-6-hydroxyphenol => 2-Polyprenyl-6-methoxyphenol. 2-Polyprenyl-6-hydroxyphenol + S-Adenosyl-L-methionine <=> 2-Polyprenyl-6-methoxyphenol + S-Adenosyl-L-homocysteine (R08769, EC 2.1.1.222). Catalysed by 2-polyprenyl-6-hydroxyphenyl methylase / 3-demethylubiquinone-9 3-methyltransferase: KPNIH31_17655.
6. 2-Polyprenyl-6-methoxyphenol => 2-Methoxy-6-all-trans-polyprenyl-1,4-benzoquinol. 2-Polyprenyl-6-methoxyphenol + Oxygen <=> 2-Methoxy-6-all-trans-polyprenyl-1,4-benzoquinol + H2O (R12658, EC 1.14.13.-). Catalysed by 2-octaprenyl-6-methoxyphenol hydroxylase: KPNIH31_21450.
7. 2-Methoxy-6-all-trans-polyprenyl-1,4-benzoquinol => 5-Methoxy-2-methyl-3-(all-trans-polyprenyl)benzene-1,4-diol. S-Adenosyl-L-methionine + 2-Methoxy-6-all-trans-polyprenyl-1,4-benzoquinol <=> S-Adenosyl-L-homocysteine + 5-Methoxy-2-methyl-3-(all-trans-polyprenyl)benzene-1,4-diol (R09737, EC 2.1.1.201). Catalysed by demethylmenaquinone methyltransferase / 2-methoxy-6-polyprenyl-1,4-benzoquinol methylase: ubiE.
8. 5-Methoxy-2-methyl-3-(all-trans-polyprenyl)benzene-1,4-diol => 3-Demethylubiquinol. 5-Methoxy-2-methyl-3-(all-trans-polyprenyl)benzene-1,4-diol + Reduced acceptor + Oxygen <=> 3-Demethylubiquinol + Acceptor + H2O (R12067, EC 1.14.99.60). Catalysed by 3-demethoxyubiquinol 3-hydroxylase: ubiF (KPNIH31_07700).
9. 3-Demethylubiquinol => Ubiquinol. S-Adenosyl-L-methionine + 3-Demethylubiquinol <=> S-Adenosyl-L-homocysteine + Ubiquinol (R12657, EC 2.1.1.64). Catalysed by 2-polyprenyl-6-hydroxyphenyl methylase / 3-demethylubiquinone-9 3-methyltransferase: KPNIH31_17655.

Reaction sequence 3:
1. Chorismate <=> 4-Hydroxybenzoate. Reaction R01302 (ubiC), as in step 1 of reaction sequence 2.
2. 4-Hydroxybenzoate + all-trans-Polyprenyl diphosphate => 4-Hydroxy-3-polyprenylbenzoate. Reaction R05000 (ubiA), as in step 2 of reaction sequence 2.
3. 4-Hydroxy-3-polyprenylbenzoate => 2-Polyprenylphenol. Reaction R04985 (KPNIH31_00990, KPNIH31_17970, KPNIH31_20190), as in step 3 of reaction sequence 2.
4. 2-Polyprenylphenol => 2-Polyprenyl-6-hydroxyphenol. 2-Polyprenylphenol + Prephenate + Acceptor <=> 2-Polyprenyl-6-hydroxyphenol + Phenylpyruvate + CO2 + Reduced acceptor (R13439, EC 1.97.1.15). Catalysed by 2-(all-trans-polyprenyl)phenol 6-hydroxylase (prephenate) UbiU: KPNIH31_22805; 2-(all-trans-polyprenyl)phenol 6-hydroxylase (prephenate) UbiV: KPNIH31_22810.
5. 2-Polyprenyl-6-hydroxyphenol => 2-Polyprenyl-6-methoxyphenol. Reaction R08769 (KPNIH31_17655), as in step 5 of reaction sequence 2.
6. 2-Polyprenyl-6-methoxyphenol => 2-Methoxy-6-all-trans-polyprenyl-1,4-benzoquinol. 2-Polyprenyl-6-methoxyphenol + Prephenate + Acceptor <=> 2-Methoxy-6-all-trans-polyprenyl-1,4-benzoquinol + Phenylpyruvate + CO2 + Reduced acceptor (R13440, EC 1.97.1.15). Catalysed by 2-(all-trans-polyprenyl)phenol 6-hydroxylase (prephenate) UbiU: KPNIH31_22805; 2-(all-trans-polyprenyl)phenol 6-hydroxylase (prephenate) UbiV: KPNIH31_22810.
7. 2-Methoxy-6-all-trans-polyprenyl-1,4-benzoquinol => 5-Methoxy-2-methyl-3-(all-trans-polyprenyl)benzene-1,4-diol. Reaction R09737 (ubiE), as in step 7 of reaction sequence 2.
8. 5-Methoxy-2-methyl-3-(all-trans-polyprenyl)benzene-1,4-diol => 3-Demethylubiquinol. 5-Methoxy-2-methyl-3-(all-trans-polyprenyl)benzene-1,4-diol + Prephenate + Acceptor <=> 3-Demethylubiquinol + Phenylpyruvate + CO2 + Reduced acceptor (R13441, EC 1.97.1.15). Catalysed by 2-(all-trans-polyprenyl)phenol 6-hydroxylase (prephenate) UbiU: KPNIH31_22805; 2-(all-trans-polyprenyl)phenol 6-hydroxylase (prephenate) UbiV: KPNIH31_22810.
9. 3-Demethylubiquinol => Ubiquinol. Reaction R12657 (KPNIH31_17655), as in step 9 of reaction sequence 2.

Further reactions:
Phylloquinone => Phylloquinol. Phylloquinone + NADH + H+ <=> Phylloquinol + NAD+ (R03816, EC 1.6.5.2). Catalysed by NAD(P)H dehydrogenase (quinone): KPNIH31_04840; NAD(P)H dehydrogenase (quinone): KPNIH31_09415; NAD(P)H dehydrogenase (quinone): KPNIH31_02475.
Links 2-Polyprenyl-3-methyl-6-methoxy-1,4-benzoquinone and 2-Polyprenyl-3-methyl-5-hydroxy-6-methoxy-1,4-benzoquinone. 2-Polyprenyl-3-methyl-6-methoxy-1,4-benzoquinone + Reduced acceptor + Oxygen <=> 2-Polyprenyl-3-methyl-5-hydroxy-6-methoxy-1,4-benzoquinone + Acceptor + H2O (R08775, EC 1.14.13.-). Catalysed by 3-demethoxyubiquinol 3-hydroxylase: ubiF.
Menaquinone => Menaquinol. Menaquinone + H+ + NADH <=> Menaquinol + NAD+ (R02964, EC 1.6.5.2). Catalysed by NAD(P)H dehydrogenase (quinone): KPNIH31_04840; NAD(P)H dehydrogenase (quinone): KPNIH31_09415; NAD(P)H dehydrogenase (quinone): KPNIH31_02475.
2-Polyprenyl-6-methoxyphenol + Oxygen <=> 2-Polyprenyl-6-methoxy-1,4-benzoquinone + H2O (R08773, EC 1.14.13.-). Catalysed by 2-octaprenyl-6-methoxyphenol hydroxylase: KPNIH31_21450.
2-Polyprenyl-6-methoxy-1,4-benzoquinone + S-Adenosyl-L-methionine <=> 2-Polyprenyl-3-methyl-6-methoxy-1,4-benzoquinone + S-Adenosyl-L-homocysteine (R08774). Catalysed by demethylmenaquinone methyltransferase / 2-methoxy-6-polyprenyl-1,4-benzoquinol methylase: ubiE.

Other genes on the map:
KPNIH31_22800: hypothetical protein [K24843]

Compounds on the reference map, across all species:
L-Tyrosine; 4-Hydroxybenzoate; p-Coumaroyl-CoA; Chorismate; Geranyl diphosphate; Geranylgeranyl diphosphate; Ubiquinol; trans-Cinnamate; Homogentisate; 4-Coumarate; Menaquinone; Isochorismate; 3-(4-Hydroxyphenyl)pyruvate; Phylloquinone; alpha-Tocopherol; gamma-Tocopherol; 2-Succinylbenzoate; 4-Hydroxybenzoyl-CoA; 2-Succinylbenzoyl-CoA; Phylloquinol; 1,4-Dihydroxy-2-naphthoate; (R)-3-(4-Hydroxyphenyl)lactate; 4-(beta-D-Glucosyloxy)benzoate; all-trans-Nonaprenyl diphosphate; Phytyl diphosphate; 2-Polyprenylphenol; (1R,6R)-6-Hydroxy-2-succinylcyclohexa-2,4-diene-1-carboxylate; Menaquinol; all-trans-Polyprenyl diphosphate; 4-Hydroxy-3-polyprenylbenzoate; Vitamin K1 epoxide; Spirodilactone; Geranylhydroquinone; 2-Phytyl-1,4-naphthoquinone; delta-Tocopherol; beta-Tocopherol; alpha-Tocotrienol; beta-Tocotrienol; gamma-Tocotrienol; delta-Tocotrienol; 1,4-Dihydroxy-2-naphthoyl-CoA; 2-Methyl-6-phytylquinol; 2,3-Dimethyl-5-phytylquinol; 2-Succinyl-5-enolpyruvyl-6-hydroxy-3-cyclohexene-1-carboxylate; Plastoquinol-9; Futalosine; Dehypoxanthine futalosine; Cyclic dehypoxanthine futalosine; 1,4-Dihydroxy-6-naphthoate; Shikonin; 2-Polyprenyl-6-hydroxyphenol; 2-Polyprenyl-6-methoxyphenol; 3,4-Dihydroxy-5-polyprenylbenzoate; 3-Methoxy-4-hydroxy-5-polyprenylbenzoate; 2-Methyl-6-solanyl-1,4-benzoquinol; Geranyl-hydroxybenzoate; 3''-Hydroxy-geranylhydroquinone; Deoxyshikonin; Dihydroechinofuran; Dihydroshikonofuran; Demethylmenaquinol; 2-Methoxy-6-all-trans-polyprenyl-1,4-benzoquinol; 5-Methoxy-2-methyl-3-(all-trans-polyprenyl)benzene-1,4-diol; 2,3-Epoxymenaquinone; 6-Geranylgeranyl-2-methylbenzene-1,4-diol; 6-Geranylgeranyl-2,3-dimethylbenzene-1,4-diol; 3-[(1-Carboxyvinyl)oxy]benzoate; 6-Amino-6-deoxyfutalosine; Demethylphylloquinol; 3-Demethylubiquinol; 2-Carboxy-1,4-naphthoquinone

The pathway described above: Ubiquinone and other terpenoid-quinone biosynthesis - Klebsiella pneumoniae subsp. pneumoniae KPNIH31
KEGG pathway kpy00130
Class: Metabolism > Metabolism of cofactors and vitamins

Ubiquinone (UQ), also called coenzyme Q, and plastoquinone (PQ) are electron carriers in oxidative phosphorylation and photosynthesis, respectively. The quinoid nucleus of ubiquinone is derived from the shikimate pathway; 4-hydroxybenzoate is directly formed from chorismate in bacteria, while it can be formed from either chorismate or tyrosine in yeast. The following biosynthesis of terpenoid moiety involves reactions of prenylation, decarboxylation, and three hydroxylations alternating with three methylations. The order of these reactions are somewhat different between bacteria and yeast. Phylloquinone (vitamin K1), menaquinone (vitamin K2), and tocopherol (vitamin E) are fat-soluble vitamins. Phylloquinone is a compound present in all photosynthetic plants serving as a cofactor for photosystem I-mediated electron transport. Menaquinone is an obligatory component of the electron-transfer pathway in bacteria.

Modules complete in this genome:
Menaquinone biosynthesis, chorismate (+ polyprenyl-PP) => menaquinol (M00116)
Ubiquinone biosynthesis, prokaryotes, chorismate (+ polyprenyl-PP) => ubiquinol (M00117)
Ubiquinone biosynthesis, O2-independent, prokaryotes, chorismate (+ polyprenyl-PP) => ubiquinol (M00989)

Related pathways:
Oxidative phosphorylation; Phenylalanine, tyrosine and tryptophan biosynthesis; Terpenoid backbone biosynthesis
